Intracellular demand in Pseudomonas aeruginosa PAO1
Subsystem of pair6_20-280GAP (csiro/PLUM), a genome-scale metabolic model of Pseudomonas aeruginosa PAO1. It holds 4 reactions.
The model file names no subsystems; reactions are grouped by the subsystem or pathway that their identifiers have in BiGG, VMH, KEGG or MetaCyc, so a group may be only a fragment of its pathway.

Boundary reactions, cytosol, closed by default: K+; Menaquinone 8; Thiamine diphosphate.

Boundary reactions, cytosol, leaves the system: Trehalose.